1916232.0 (lanl/friendlyNets): Lipopolysaccharide biosynthesis
Organism: Candidatus Gastranaerophilales bacterium HUM_20
18 reactions and 12 genes.
The model file names no subsystems; reactions are grouped by the subsystem or pathway that their identifiers have in BiGG, VMH, KEGG or MetaCyc, so a group may be only a fragment of its pathway.

reaction | equation | compartment | EC | gene rule | PMID
rxn02331_c0: phosphoenolpyruvate:D-arabinose-5-phosphate C-(1-carboxyvinyl)transferase (phosphate-hydrolysing, 2-carboxy-2-oxoethyl-forming) | D-Arabinose5-phosphate + H2O + Phosphoenolpyruvate => 3-Deoxy-D-manno-octulosonate8-phosphate + Phosphate | cytosol | 2.5.1.55, 4.1.2.16 | DAB23651.1 | -
rxn02404_c0: 3-Deoxy-D-manno-octulosonate-8-phosphate 8-phosphohydrolase | H2O + 3-Deoxy-D-manno-octulosonate8-phosphate => Phosphate + KDO | cytosol | 3.1.3.45 | - | -
rxn02405_c0: CTP:3-deoxy-D-manno-octulosonate cytidylyltransferase | KDO + CTP => CMP-KDO + PPi + H+ | cytosol | 2.7.7.38 | DAB20672.1 | -
rxn03439_c0: CMP-3-deoxy-D-manno-oct-2-ulosonate:(KDO)-lipid IVA 3-deoxy-D-manno-oct-2-ulosonate transferase | KDO-lipid IV(A) + CMP-KDO <=> kdo2-lipid iva + CMP + H+ | cytosol | 2.4.99.13 | DAB21277.1 | -
rxn06865_c0: Endotoxin Synthesis (lauroyl transferase) | kdo2-lipid iva + Dodecanoyl-ACP => Lauroyl-KDO2-lipid IV(A) + ACP | cytosol | 2.3.1.-, 2.3.1.241 | - | -
rxn06848_c0: Endotoxin Synthesis (myristoyl transferase) | Lauroyl-KDO2-lipid IV(A) + Myristoyl-ACP => kdo2-lipid a + ACP | cytosol | 2.3.1.- | - | -
rxn03182_c0: CMP-3-deoxy-D-manno-oct-2-ulosonate:lipid IVA 3-deoxy-D-manno-oct-2-ulosonate transferase | CMP-KDO + Lipid IV(A) <=> CMP + H+ + KDO-lipid IV(A) | cytosol | 2.4.99.12 | DAB21277.1 | -
rxn06729_c0: (R)-3-Hydroxytetradecanoly-[acyl-carrier-protein]:UDP-N-acetyl-glucosamine 3-O-(3-hydroxytetradecanoyl)transferase | UDP-N-acetylglucosamine + H+ + HMA => UDP-3-O-(beta-hydroxymyristoyl)-N-acetylglucosamine + ACP | cytosol | 2.3.1.129 | DAB21022.1 or DAB20830.1 | -
rxn03146_c0: UDP-3-O-[(3R)-3-hydroxymyristoyl]-N-acetylglucosamine amidohydrolase | UDP-3-O-(beta-hydroxymyristoyl)-N-acetylglucosamine + H2O <=> Acetate + UDP-3-O-(beta-hydroxymyristoyl)-D-glucosamine | cytosol | 3.5.1.108 | DAB22033.1 | -
rxn06723_c0: (3R)-3-hydroxymyristoyl-[acyl-carrier protein]:UDP-3-O-[(3R)-3-hydroxymyristoyl]-alpha-D-glucosamine N-acetyltransferase | UDP-3-O-(beta-hydroxymyristoyl)-D-glucosamine + HMA => UDP-2,3-bis(3-hydroxytetradecanoyl)glucosamine + ACP | cytosol | 2.3.1.191 | DAB22032.1 | -
rxn03159_c0: UDP-2,3-bis(3-hydroxytetradecanoyl)glucosamine:2,3-bis-(3-hydroxytetradecanoyl)-alpha-D-glucosaminyl-1-phosphate 2,3-bis(3-hydroxytetradecanoyl)-glucosaminyltransferase | UDP-2,3-bis(3-hydroxytetradecanoyl)glucosamine + Lipid X <=> UDP + Lipid A disaccharide | cytosol | 2.4.1.182 | DAB24690.1 | -
rxn03181_c0: ATP:2,3,2',3'-tetrakis(3-hydroxytetradecanoyl)-D-glucosaminyl-beta-D-1,6-glucosaminyl-alpha-phosphate 4-O'-phosphotransferase | Lipid A disaccharide + ATP => Lipid IV(A) + ADP + H+ | cytosol | 2.7.1.130 | DAB22940.1 | -
rxn03130_c0: UDP-2,3-bis[(3R)-3-hydroxymyristoyl]-alpha-D-glucosamine 2,3-bis[(3R)-3-hydroxymyristoyl]-beta-D-glucosaminyl 1-phosphate phosphohydrolase | H2O + UDP-2,3-bis(3-hydroxytetradecanoyl)glucosamine => 2 H+ + UMP + Lipid X | cytosol | 3.6.1.54 | DAB24691.1 | -
rxn03917_c0: D-glycero-beta-D-manno-heptose-7-phosphate aldose-ketose-isomerase | Sedoheptulose7-phosphate => D-Glycero-D-manno-heptose7-phosphate | cytosol | 5.3.1.28 | - | -
rxn03918_c0: ATP:D-glycero-beta-D-manno-heptose 7-phosphate 1-phosphotransferase | D-Glycero-D-manno-heptose7-phosphate + ATP => D-Glycero-D-manno-heptose1-7-bisphosphate + ADP + H+ | cytosol | 2.7.1.167 | DAB20815.1 or DAB22031.1 or DAB20815.1 or DAB22031.1 | -
rxn03919_c0: D-glycero-beta-D-manno-heptose 1,7-bisphosphate 7-phosphohydrolase | H2O + D-Glycero-D-manno-heptose1-7-bisphosphate => Phosphate + D-Glycero-D-manno-heptose1-phosphate | cytosol | 3.1.3.82 | - | -
rxn03916_c0: ATP:D-glycero-beta-D-manno-heptose 1-phosphate adenylyltransferase | D-Glycero-D-manno-heptose1-phosphate + ATP => ADP-D-glycero-D-manno-heptose + PPi | cytosol | 2.7.7.70 | DAB20815.1 or DAB22031.1 or DAB20815.1 or DAB22031.1 | -
rxn03511_c0: ADP-D-glycero-D-manno-heptose 6-epimerase | ADP-D-glycero-D-manno-heptose => ADP-L-glycero-D-manno-heptose | cytosol | 5.1.3.20 | - | -

Genes: DAB22940.1, DAB23651.1, DAB20815.1, DAB22031.1, DAB24690.1, DAB22032.1, DAB22033.1, DAB20672.1, DAB21277.1, DAB21022.1, DAB20830.1, DAB24691.1